kegg_model (ArnaudBelcour/kegg2bipartitegraph): Xanthophyll cycle
Organism: an organism or community that the file does not name
4 reactions and 2 genes.

1. zeaxanthin,NADH:oxygen oxidoreductase (R06947)
   Antheraxanthin + 2 Reduced ferredoxin + 2 H+ + Oxygen → Violaxanthin + 2 Oxidized ferredoxin + H2O  (cytosol)
   Genes: K09838

2. violaxanthin:ascorbate oxidoreductase (R07178)
   Violaxanthin + Ascorbate → Antheraxanthin + Dehydroascorbate + H2O  (cytosol)
   Genes: K09839

3. antheraxanthin:ascorbate oxidoreductase (R07179)
   Antheraxanthin + Ascorbate → Zeaxanthin + Dehydroascorbate + H2O  (cytosol)
   Genes: K09839

4. zeaxanthin,NADH:oxygen oxidoreductase (R06946)
   Zeaxanthin + 2 Reduced ferredoxin + 2 H+ + Oxygen → Antheraxanthin + 2 Oxidized ferredoxin + H2O  (cytosol)
   Genes: K09838

Genes: K09838, K09839